glycerol degradation I in an organism or community that the file does not name
Subsystem of filtered-Reactions.tbl (DriesClose/Validation-PaRMMoSaHN), a genome-scale metabolic model of an organism or community that the file does not name. It holds 8 reactions and 4 genes.

- ATP + Glycerol => H+ + ADP + Glycerol-3-phosphate in the cytosol. ATP:glycerol 3-phosphotransferase (EC 2.7.1.30), encoded by EABAIN_06700 or EABAIN_07790 or EABAIN_12015. KEGG R00847; MetaNetX MNXR100348.
- Glycerol-3-phosphate + Menaquinone 7 => Glycerone-phosphate + mql7 in the cytosol. glycerol-3-phosphate dehydrogenase (menaquinone 7) (EC 1.1.5.3), encoded by EABAIN_06695.
- Glycerol-3-phosphate + Ubiquinone-8 => Glycerone-phosphate + Ubiquinol-8 in the cytosol. sn-glycerol 3-phosphate:ubiquinone-8 oxidoreductase (EC 1.1.5.3), encoded by EABAIN_06695.
- Glycerol-3-phosphate + Menaquinone 8 => Glycerone-phosphate + Menaquinol 8 in the cytosol. glycerol-3-phosphate dehydrogenase (menaquinone-8) (EC 1.1.5.3), encoded by EABAIN_06695.
- Glycerol-3-phosphate + 2-Demethylmenaquinone 8 => Glycerone-phosphate + 2-Demethylmenaquinol 8 in the cytosol. anaerobic glycerol-3-phosphate dehydrogenase (EC 1.1.5.3), encoded by EABAIN_06695.
- Glycerol-3-phosphate + methylmenaquinone 7 => Glycerone-phosphate + methymenaquinol 7 in the cytosol. glycerol-3-phosphate dehydrogenase (methylmenaquinone 7) (EC 1.1.5.3), encoded by EABAIN_06695.
- Glycerol-3-phosphate + Q => Glycerone-phosphate + QH2 in the cytosol. sn-glycerol 3-phosphate:ubiquinone oxidoreductase (EC 1.1.5.3), encoded by EABAIN_06695.
- Glycerol-3-phosphate + Chinone => Glycerone-phosphate + Quinol in the cytosol. sn-glycerol 3-phosphate:quinone oxidoreductase (EC 1.1.5.3), encoded by EABAIN_06695.

Genes: EABAIN_06700, EABAIN_07790, EABAIN_12015, EABAIN_06695